One subsystem of BiGGr 562_50216, a genome-scale metabolic model of Escherichia coli (genome 562.50216): 9 reactions and 9 genes.
The model file names no subsystems; reactions are grouped by the subsystem or pathway that their identifiers have in BiGG, VMH, KEGG or MetaCyc, so a group may be only a fragment of its pathway.

- cytidine + GTP(4-) → cytidine 5'-monophosphate(2-) + GDP(3-) + hydron in the cytosol. cytidine kinase (GTP), encoded by KMAFMOPC_02021.
- 2'-deoxyuridine + phosphate ⇌ 2-deoxy-alpha-D-ribose 1-phosphate(2-) + uracil in the cytosol. deoxyuridine phosphorylase, encoded by KMAFMOPC_04194 or KMAFMOPC_04192.
- 2'-deoxyadenosine + phosphate ⇌ 2-deoxy-alpha-D-ribose 1-phosphate(2-) + adenine in the cytosol. purine-nucleoside phosphorylase (Deoxyadenosine), encoded by KMAFMOPC_04192.
- ATP(4-) + uridine → ADP(3-) + hydron + uridine 5'-monophosphate(2-) in the cytosol. uridine kinase (ATP:Uridine), encoded by KMAFMOPC_02021.
- GTP(4-) + H2O → guanosine 5'-monophosphate(2-) + hydron + diphosphate(3-) in the cytosol. Nucleoside triphosphate pyrophosphorylase (gtp), encoded by KMAFMOPC_04079 or KMAFMOPC_01349.
- ADP-D-ribose(2-) + H2O → adenosine 5'-monophosphate(2-) + 2 hydron + D-ribofuranose 5-phosphate(2-) in the cytosol. ADPribose diphosphatase, encoded by KMAFMOPC_00760 or KMAFMOPC_01127.
- H2O + ITP(4-) → hydron + IMP(2-) + diphosphate(3-) in the cytosol. Nucleoside triphosphate pyrophosphorylase (itp), encoded by KMAFMOPC_01205.
- H2O + XTP(4-) → hydron + diphosphate(3-) + 5'-xanthylate(2-) in the cytosol. Nucleoside triphosphate pyrophosphorylase (xtp), encoded by KMAFMOPC_01205.
- ATP(4-) + pyridoxaminium(1+) → ADP(3-) + hydron + pyridoxamine 5'-phosphate(1-) in the cytosol. pyridoxamine kinase, encoded by KMAFMOPC_01684.

Subsystem: Nucleotide Metabolism